One subsystem of SRR9206099.asm1 (Gibbons-Lab/2021_microbiome_course_data), a genome-scale metabolic model of an organism or community that the file does not name: 16 reactions and 21 genes.
The model file names no subsystems; reactions are grouped by the subsystem or pathway that their identifiers have in BiGG, VMH, KEGG or MetaCyc, so a group may be only a fragment of its pathway.

1. Aspartate kinase, EC 2.7.2.4
   L-Aspartate + ATP <-> 4-Phospho-L-aspartate + ADP  (cytosol)
   Genes: k141_112_66 or k141_43_56

2. Aspartate-semialdehyde dehydrogenase, EC 1.2.1.11
   L-Aspartate 4-semialdehyde + NADP+ + Phosphate <-> 4-Phospho-L-aspartate + H+ + NADPH  (cytosol)
   Genes: k141_78_5

3. L-allo-threonine dehydrogenase, EC 1.1.1.381
   L-Allo-threonine + NADP+ <-> L-2-Amino-3-oxobutanoate + H+ + NADPH  (cytosol)
   Genes: k141_70_94

4. Homoserine dehydrogenase (NADPH), EC 1.1.1.3
   L-Homoserine + NADP+ <-> L-Aspartate 4-semialdehyde + H+ + NADPH  (cytosol)
   Genes: k141_112_66 or k141_43_56

5. Dihydrodipicolinate synthase
   L-Aspartate 4-semialdehyde + Pyruvate -> 2,3-Dihydrodipicolinate + 2 H2O + H+  (cytosol)
   Genes: k141_130_23

6. Dihydrodipicolinate reductase (NADPH), EC 1.3.1.26
   2,3-Dihydrodipicolinate + H+ + NADPH -> NADP+ + 2,3,4,5-Tetrahydrodipicolinate  (cytosol)
   Genes: k141_45_36

7. Tetrahydrodipicolinate succinylase, EC 2.3.1.117
   H2O + Succinyl-CoA + 2,3,4,5-Tetrahydrodipicolinate -> CoA + N-Succinyl-2-L-amino-6-oxoheptanedioate  (cytosol)
   Genes: k141_112_64 or k141_27_137 or k141_33_110

8. Succinyldiaminopimelate transaminase, EC 2.6.1.17
   2-Oxoglutarate + N-Succinyl-LL-2,6-diaminoheptanedioate <-> L-Glutamate + N-Succinyl-2-L-amino-6-oxoheptanedioate  (cytosol)
   Genes: k141_27_115 or k141_58_17 or k141_70_37 or k141_79_70

9. Homoserine kinase, EC 2.7.1.39
   ATP + L-Homoserine -> ADP + H+ + O-Phospho-L-homoserine  (cytosol)
   Genes: k141_70_195

10. Threonine synthase, EC 4.2.3.1
   H2O + O-Phospho-L-homoserine -> Phosphate + L-Threonine  (cytosol)
   Genes: k141_27_144 or k141_70_196

11. Threonine aldolase, EC 4.1.2.48, 4.1.2.5
   L-Threonine -> Acetaldehyde + Glycine  (cytosol)
   Genes: k141_27_96

12. Phospho-L-threonine phosphatase (periplasmic), EC 3.1.3
   H2O + L-Threonine O-3-phosphate -> Phosphate + L-Threonine  (periplasm)
   Genes: k141_129_5

13. Succinyl-diaminopimelate desuccinylase, EC 3.5.1.18
   H2O + N-Succinyl-LL-2,6-diaminoheptanedioate -> LL-2,6-Diaminoheptanedioate + Succinate  (cytosol)
   Genes: k141_27_68

14. Diaminopimelate epimerase, EC 5.1.1.7
   LL-2,6-Diaminoheptanedioate <-> Meso-2,6-Diaminoheptanedioate  (cytosol)
   Genes: k141_24_5

15. Diaminopimelate decarboxylase, EC 4.1.1.20
   Meso-2,6-Diaminoheptanedioate + H+ -> CO2 + L-Lysine  (cytosol)
   Genes: k141_27_17

16. L-allo-Threonine Aldolase
   L-Allo-threonine -> Acetaldehyde + Glycine  (cytosol)
   Genes: k141_27_96

Subsystem: Threonine and Lysine Metabolism